A KEGG organism pathway
Organism: Chelatococcus daeguensis (Prokaryotes > Bacteria > Alphaproteobacteria > Chelatococcus) (part 2 of 2)
Derived from the reference map by orthology, which does not show that the pathway is active here.

Reaction sequence 14 (genes listed for only part of it)
Step 7: 3-Ketopimeloyl-[acp] methyl ester => 3-Hydroxypimeloyl-[acp] methyl ester. 3-Ketopimeloyl-[acp] methyl ester + NADPH + H+ <=> 3-Hydroxypimeloyl-[acp] methyl ester + NADP+ (R10120, EC 1.1.1.100). Catalysed by 3-oxoacyl-[acyl-carrier protein] reductase: BOQ54_00380, BOQ54_02265, BOQ54_03570, BOQ54_07580, BOQ54_07845, BOQ54_12365, fabG, BOQ54_15475, BOQ54_15480.
Step 8: 3-Hydroxypimeloyl-[acp] methyl ester => Enoylpimeloyl-[acp] methyl ester. 3-Hydroxypimeloyl-[acp] methyl ester <=> Enoylpimeloyl-[acp] methyl ester + H2O (R10121, EC 4.2.1.59). Catalysed by 3-hydroxyacyl-[acyl-carrier-protein] dehydratase: BOQ54_02280, BOQ54_09250.
Step 9: Enoylpimeloyl-[acp] methyl ester => Pimeloyl-[acyl-carrier protein] methyl ester. Enoylpimeloyl-[acp] methyl ester + NADPH + H+ <=> Pimeloyl-[acyl-carrier protein] methyl ester + NADP+ (R10122, EC 1.3.1.10). Catalysed by enoyl-[acyl-carrier protein] reductase I: BOQ54_00205, BOQ54_06175.
Step 10: Pimeloyl-[acyl-carrier protein] methyl ester => Pimeloyl-[acyl-carrier protein]. Reaction R09725. No gene is listed for this step.

Reaction sequence 15
Step 1: L-Glutamine => Carbamoyl phosphate. 2 ATP + L-Glutamine + HCO3- + H2O <=> 2 ADP + Orthophosphate + L-Glutamate + Carbamoyl phosphate (R00575, EC 6.3.5.5). Catalysed by carbamoyl-phosphate synthase large subunit: BOQ54_12995; carbamoyl-phosphate synthase small subunit: BOQ54_12990.
Step 2: Carbamoyl phosphate => N-Carbamoyl-L-aspartate. Carbamoyl phosphate + L-Aspartate <=> Orthophosphate + N-Carbamoyl-L-aspartate (R01397, EC 2.1.3.2). Catalysed by aspartate carbamoyltransferase catalytic subunit: BOQ54_10620.
Step 3: N-Carbamoyl-L-aspartate => (S)-Dihydroorotate. (S)-Dihydroorotate + H2O <=> N-Carbamoyl-L-aspartate (R01993, EC 3.5.2.3). Catalysed by dihydroorotase: BOQ54_06275, BOQ54_10615.
Step 4: (S)-Dihydroorotate => Orotate. (S)-Dihydroorotate + Quinone <=> Orotate + Hydroquinone (R01868, EC 1.3.5.2). Catalysed by dihydroorotate dehydrogenase: BOQ54_15920. Alternatively: (S)-Dihydroorotate + NAD+ <=> Orotate + H+ + NADH (R01869, EC 1.3.1.14). Catalysed by dihydroorotate dehydrogenase electron transfer subunit: BOQ54_06260; dihydroorotate dehydrogenase (NAD+) catalytic subunit: BOQ54_06265.
Step 5: Orotate + 5-Phospho-alpha-D-ribose 1-diphosphate => Orotidine 5'-phosphate. Orotidine 5'-phosphate + Diphosphate <=> Orotate + 5-Phospho-alpha-D-ribose 1-diphosphate (R01870, EC 2.4.2.10). Catalysed by orotate phosphoribosyltransferase: BOQ54_06280.
Step 6: Orotidine 5'-phosphate => UMP. Orotidine 5'-phosphate <=> UMP + CO2 (R00965, EC 4.1.1.23). Catalysed by orotidine-5'-phosphate decarboxylase: BOQ54_16700.

Reaction sequence 16 (genes listed for only part of it)
Step 1: GTP => 2,5-Diamino-6-(5-phospho-D-ribosylamino)pyrimidin-4(3H)-one. Reaction R00425 (BOQ54_13400, BOQ54_06190), as in step 1 of reaction sequence 13.
Step 2: 2,5-Diamino-6-(5-phospho-D-ribosylamino)pyrimidin-4(3H)-one => Dihydroneopterin phosphate. Reaction R11072. No gene is listed for this step.
Step 3: Dihydroneopterin phosphate => 7,8-Dihydroneopterin. Reaction R04621. No gene is listed for this step.
Step 4: 7,8-Dihydroneopterin => 6-(Hydroxymethyl)-7,8-dihydropterin. 7,8-Dihydroneopterin <=> Glycolaldehyde + 6-(Hydroxymethyl)-7,8-dihydropterin (R03504, EC 4.1.2.25). Catalysed by 7,8-dihydroneopterin aldolase/epimerase/oxygenase: BOQ54_08620.
Step 5: 6-(Hydroxymethyl)-7,8-dihydropterin => 6-Hydroxymethyl-7,8-dihydropterin diphosphate. ATP + 6-(Hydroxymethyl)-7,8-dihydropterin <=> AMP + 6-Hydroxymethyl-7,8-dihydropterin diphosphate (R03503, EC 2.7.6.3). Catalysed by 2-amino-4-hydroxy-6-hydroxymethyldihydropteridine diphosphokinase: BOQ54_08615.
Step 6: From the product of step 4: 6-(Hydroxymethyl)-7,8-dihydropterin => Dihydropteroate. 6-(Hydroxymethyl)-7,8-dihydropterin + 4-Aminobenzoate <=> Dihydropteroate + H2O (R03066, EC 2.5.1.15). Catalysed by dihydropteroate synthase: BOQ54_08625.
Step 7: From the product of step 5: 6-Hydroxymethyl-7,8-dihydropterin diphosphate => Dihydropteroate. 6-Hydroxymethyl-7,8-dihydropterin diphosphate + 4-Aminobenzoate <=> Diphosphate + Dihydropteroate (R03067, EC 2.5.1.15). Catalysed by dihydropteroate synthase: BOQ54_08625.
Step 8: Dihydropteroate => Dihydrofolate. ATP + Dihydropteroate + L-Glutamate <=> ADP + Orthophosphate + Dihydrofolate (R02237, EC 6.3.2.12, 6.3.2.17). Catalysed by dihydrofolate synthase / folylpolyglutamate synthase: BOQ54_01010.
Step 9: Dihydrofolate <=> Tetrahydrofolate. Tetrahydrofolate + NAD+ <=> Dihydrofolate + NADH + H+ (R00936, EC 1.5.1.3). Catalysed by dihydrofolate reductase: BOQ54_12505. Alternatively: Tetrahydrofolate + NADP+ <=> Dihydrofolate + NADPH + H+ (R00939, EC 1.5.1.3). Catalysed by dihydrofolate reductase: BOQ54_12505.

Reaction sequence 17 (genes listed for only part of it)
Step 1: Chorismate <=> 4-Hydroxybenzoate. Reaction R01302. No gene is listed for this step.
Step 2: 4-Hydroxybenzoate + all-trans-Polyprenyl diphosphate => 4-Hydroxy-3-polyprenylbenzoate. all-trans-Polyprenyl diphosphate + 4-Hydroxybenzoate <=> 4-Hydroxy-3-polyprenylbenzoate + Diphosphate (R05000, EC 2.5.1.39). Catalysed by 4-hydroxybenzoate polyprenyltransferase: BOQ54_05565.
Step 3: 4-Hydroxy-3-polyprenylbenzoate => 2-Polyprenylphenol. 2-Polyprenylphenol + CO2 <=> 4-Hydroxy-3-polyprenylbenzoate (R04985, EC 4.1.1.98). Catalysed by 4-hydroxy-3-polyprenylbenzoate decarboxylase: BOQ54_17995; flavin prenyltransferase: BOQ54_18000.
Step 4: 2-Polyprenylphenol => 2-Polyprenyl-6-hydroxyphenol. 2-Polyprenylphenol + Prephenate + Acceptor <=> 2-Polyprenyl-6-hydroxyphenol + Phenylpyruvate + CO2 + Reduced acceptor (R13439, EC 1.97.1.15). Catalysed by 2-(all-trans-polyprenyl)phenol 6-hydroxylase (prephenate) UbiU: BOQ54_17985; 2-(all-trans-polyprenyl)phenol 6-hydroxylase (prephenate) UbiV: BOQ54_17980.
Step 5: 2-Polyprenyl-6-hydroxyphenol => 2-Polyprenyl-6-methoxyphenol. 2-Polyprenyl-6-hydroxyphenol + S-Adenosyl-L-methionine <=> 2-Polyprenyl-6-methoxyphenol + S-Adenosyl-L-homocysteine (R08769, EC 2.1.1.222). Catalysed by 2-polyprenyl-6-hydroxyphenyl methylase / 3-demethylubiquinone-9 3-methyltransferase: BOQ54_02740.
Step 6: 2-Polyprenyl-6-methoxyphenol => 2-Methoxy-6-all-trans-polyprenyl-1,4-benzoquinol. 2-Polyprenyl-6-methoxyphenol + Prephenate + Acceptor <=> 2-Methoxy-6-all-trans-polyprenyl-1,4-benzoquinol + Phenylpyruvate + CO2 + Reduced acceptor (R13440, EC 1.97.1.15). Catalysed by 2-(all-trans-polyprenyl)phenol 6-hydroxylase (prephenate) UbiU: BOQ54_17985; 2-(all-trans-polyprenyl)phenol 6-hydroxylase (prephenate) UbiV: BOQ54_17980.
Step 7: 2-Methoxy-6-all-trans-polyprenyl-1,4-benzoquinol => 5-Methoxy-2-methyl-3-(all-trans-polyprenyl)benzene-1,4-diol. S-Adenosyl-L-methionine + 2-Methoxy-6-all-trans-polyprenyl-1,4-benzoquinol <=> S-Adenosyl-L-homocysteine + 5-Methoxy-2-methyl-3-(all-trans-polyprenyl)benzene-1,4-diol (R09737, EC 2.1.1.201). Catalysed by demethylmenaquinone methyltransferase / 2-methoxy-6-polyprenyl-1,4-benzoquinol methylase: BOQ54_00520.
Step 8: 5-Methoxy-2-methyl-3-(all-trans-polyprenyl)benzene-1,4-diol => 3-Demethylubiquinol. 5-Methoxy-2-methyl-3-(all-trans-polyprenyl)benzene-1,4-diol + Prephenate + Acceptor <=> 3-Demethylubiquinol + Phenylpyruvate + CO2 + Reduced acceptor (R13441, EC 1.97.1.15). Catalysed by 2-(all-trans-polyprenyl)phenol 6-hydroxylase (prephenate) UbiU: BOQ54_17985; 2-(all-trans-polyprenyl)phenol 6-hydroxylase (prephenate) UbiV: BOQ54_17980.
Step 9: 3-Demethylubiquinol => Ubiquinol. S-Adenosyl-L-methionine + 3-Demethylubiquinol <=> S-Adenosyl-L-homocysteine + Ubiquinol (R12657, EC 2.1.1.64). Catalysed by 2-polyprenyl-6-hydroxyphenyl methylase / 3-demethylubiquinone-9 3-methyltransferase: BOQ54_02740.

Reaction sequence 18 (genes listed for only part of it)
Step 1: Sulfur-carrier protein => Adenylyl-[sulfur-carrier protein]. Reaction R07459. No gene is listed for this step.
Step 2: Adenylyl-[sulfur-carrier protein] => Thiocarboxy-[sulfur-carrier protein]. Reaction R07461. No gene is listed for this step.
Step 3: New starting compound: Glycine => Iminoglycine. Glycine + Oxygen <=> Iminoglycine + Hydrogen peroxide (R07463, EC 1.4.3.19). Catalysed by glycine oxidase: BOQ54_09350.
Step 4: 1-Deoxy-D-xylulose 5-phosphate + Iminoglycine + Thiocarboxy-[sulfur-carrier protein] => 2-[(2R,5Z)-2-Carboxy-4-methylthiazol-5(2H)-ylidene]ethyl phosphate. 1-Deoxy-D-xylulose 5-phosphate + Iminoglycine + Thiocarboxy-[sulfur-carrier protein] <=> 2-[(2R,5Z)-2-Carboxy-4-methylthiazol-5(2H)-ylidene]ethyl phosphate + Sulfur-carrier protein + 2 H2O (R10247, EC 2.8.1.10). Catalysed by thiazole synthase: thiG (BOQ54_09360).
Step 5: 2-[(2R,5Z)-2-Carboxy-4-methylthiazol-5(2H)-ylidene]ethyl phosphate => 2-(2-Carboxy-4-methylthiazol-5-yl)ethyl phosphate. Reaction R09977. No gene is listed for this step.
Step 6: New starting compound: Aminoimidazole ribotide => 4-Amino-2-methyl-5-(phosphooxymethyl)pyrimidine. Aminoimidazole ribotide + S-Adenosyl-L-methionine <=> 4-Amino-2-methyl-5-(phosphooxymethyl)pyrimidine + 5'-Deoxyadenosine + L-Methionine + Formate + CO (R03472, EC 4.1.99.17). Catalysed by phosphomethylpyrimidine synthase: BOQ54_15995.
Step 7: 4-Amino-2-methyl-5-(phosphooxymethyl)pyrimidine => 4-Amino-5-hydroxymethyl-2-methylpyrimidine diphosphate. ATP + 4-Amino-2-methyl-5-(phosphooxymethyl)pyrimidine <=> ADP + 4-Amino-5-hydroxymethyl-2-methylpyrimidine diphosphate (R04509, EC 2.7.4.7). Catalysed by hydroxymethylpyrimidine/phosphomethylpyrimidine kinase: BOQ54_12220.
Step 8: 4-Amino-5-hydroxymethyl-2-methylpyrimidine diphosphate + 2-(2-Carboxy-4-methylthiazol-5-yl)ethyl phosphate => Thiamin monophosphate. 4-Amino-5-hydroxymethyl-2-methylpyrimidine diphosphate + 2-(2-Carboxy-4-methylthiazol-5-yl)ethyl phosphate <=> Thiamin monophosphate + Diphosphate + CO2 (R10712, EC 2.5.1.3). Catalysed by thiamine-phosphate pyrophosphorylase: BOQ54_09365, BOQ54_12215, BOQ54_13855.
Step 9: Thiamin monophosphate => Thiamin diphosphate. ATP + Thiamin monophosphate <=> ADP + Thiamin diphosphate (R00617, EC 2.7.4.16). Catalysed by thiamine-monophosphate kinase: BOQ54_08125.

Reaction sequence 19 (genes listed for only part of it)
Step 1: D-Erythrose 4-phosphate <=> 4-Phospho-D-erythronate. Reaction R01825. No gene is listed for this step.
Step 2: 4-Phospho-D-erythronate <=> 2-Oxo-3-hydroxy-4-phosphobutanoate. Reaction R04210. No gene is listed for this step.
Step 3: 2-Oxo-3-hydroxy-4-phosphobutanoate <=> O-Phospho-4-hydroxy-L-threonine. O-Phospho-4-hydroxy-L-threonine + 2-Oxoglutarate <=> 2-Oxo-3-hydroxy-4-phosphobutanoate + L-Glutamate (R05085, EC 2.6.1.52). Catalysed by phosphoserine aminotransferase: BOQ54_13585.
Step 4: O-Phospho-4-hydroxy-L-threonine => 2-Amino-3-oxo-4-phosphonooxybutyrate. O-Phospho-4-hydroxy-L-threonine + NAD+ <=> 2-Amino-3-oxo-4-phosphonooxybutyrate + NADH + H+ (R05681, EC 1.1.1.262). Catalysed by 4-hydroxythreonine-4-phosphate dehydrogenase: BOQ54_03895, BOQ54_07620.
Step 5: 2-Amino-3-oxo-4-phosphonooxybutyrate => 3-Amino-2-oxopropyl phosphate. 2-Amino-3-oxo-4-phosphonooxybutyrate <=> 3-Amino-2-oxopropyl phosphate + CO2 (R07406, EC 1.1.1.262). Catalysed by 4-hydroxythreonine-4-phosphate dehydrogenase: BOQ54_03895, BOQ54_07620.
Step 6: 3-Amino-2-oxopropyl phosphate => Pyridoxine phosphate. 3-Amino-2-oxopropyl phosphate + 1-Deoxy-D-xylulose 5-phosphate <=> Pyridoxine phosphate + Orthophosphate + 2 H2O (R05838, EC 2.6.99.2). Catalysed by pyridoxine 5-phosphate synthase: BOQ54_07990.
Step 7: Pyridoxine phosphate => Pyridoxal phosphate. Pyridoxine phosphate + Oxygen <=> Hydrogen peroxide + Pyridoxal phosphate (R00278, EC 1.4.3.5). Catalysed by pyridoxamine 5'-phosphate oxidase: BOQ54_06160.

Reaction sequence 20 (genes listed for only part of it)
Step 1: D-Glucose 1-phosphate => UDP-glucose. UTP + D-Glucose 1-phosphate <=> Diphosphate + UDP-glucose (R00289, EC 2.7.7.9). Catalysed by UTP--glucose-1-phosphate uridylyltransferase: BOQ54_14130.
Step 2: UDP-glucose => UDP-glucuronate. UDP-glucose + H2O + 2 NAD+ <=> UDP-glucuronate + 2 NADH + 2 H+ (R00286, EC 1.1.1.22). Catalysed by UDPglucose 6-dehydrogenase: BOQ54_08550.
Step 3: UDP-glucuronate => beta-D-Glucuronoside. Reaction R01383. No gene is listed for this step.
Step 4: beta-D-Glucuronoside => D-Glucuronate. H2O + beta-D-Glucuronoside <=> D-Glucuronate + Alcohol (R01478, EC 3.2.1.31). Catalysed by beta-glucuronidase: BOQ54_18380.
Step 5: D-Glucuronate => L-Gulonate. Reaction R01481. No gene is listed for this step.
Step 6: L-Gulonate => L-Gulono-1,4-lactone. L-Gulono-1,4-lactone + H2O <=> L-Gulonate (R02933, EC 3.1.1.17). Catalysed by gluconolactonase: BOQ54_10020.
Step 7: L-Gulono-1,4-lactone => Ascorbate. Reaction R03184 then R00647 or R10053. No gene is listed for this step.

Reaction sequence 21 (genes listed for only part of it)
Step 1: Tetrahydrofolate => 5,10-Methylenetetrahydrofolate. 5,10-Methylenetetrahydrofolate + Glycine + H2O <=> Tetrahydrofolate + L-Serine (R00945, EC 2.1.2.1). Catalysed by glycine hydroxymethyltransferase: glyA (BOQ54_08095).
Step 2: 5,10-Methylenetetrahydrofolate <=> 5,10-Methenyltetrahydrofolate. 5,10-Methylenetetrahydrofolate + NADP+ <=> 5,10-Methenyltetrahydrofolate + NADPH (R01220, EC 1.5.1.5). Catalysed by methylenetetrahydrofolate dehydrogenase (NADP+) / methenyltetrahydrofolate cyclohydrolase: BOQ54_02015.
Step 3: 5,10-Methenyltetrahydrofolate <=> 10-Formyltetrahydrofolate. 5,10-Methenyltetrahydrofolate + H2O <=> 10-Formyltetrahydrofolate + H+ (R01655, EC 3.5.4.9). Catalysed by methylenetetrahydrofolate dehydrogenase (NADP+) / methenyltetrahydrofolate cyclohydrolase: BOQ54_02015.
Step 4: 10-Formyltetrahydrofolate => Tetrahydrofolate. Reaction R00943. No gene is listed for this step.

Reaction sequence 22 (genes listed for only part of it)
Step 1: L-Valine <=> 3-Methyl-2-oxobutanoic acid. L-Valine + 2-Oxoglutarate <=> 3-Methyl-2-oxobutanoic acid + L-Glutamate (R01214, EC 2.6.1.42). Catalysed by branched-chain amino acid aminotransferase: BOQ54_08650, BOQ54_13700.
Step 2: 3-Methyl-2-oxobutanoic acid => 2-Dehydropantoate. 5,10-Methylenetetrahydrofolate + 3-Methyl-2-oxobutanoic acid + H2O <=> Tetrahydrofolate + 2-Dehydropantoate (R01226, EC 2.1.2.11). Catalysed by 3-methyl-2-oxobutanoate hydroxymethyltransferase: BOQ54_07890.
Step 3: 2-Dehydropantoate => (R)-Pantoate. Reaction R02472. No gene is listed for this step.
Step 4: New starting compound: L-Aspartate => beta-Alanine. Reaction R00489. No gene is listed for this step.
Step 5: (R)-Pantoate + beta-Alanine => Pantothenate. ATP + (R)-Pantoate + beta-Alanine <=> AMP + Diphosphate + Pantothenate (R02473, EC 6.3.2.1). Catalysed by pantoate--beta-alanine ligase: BOQ54_10720.

Further reactions
* Demethylmenaquinol => Menaquinol. Demethylmenaquinol + S-Adenosyl-L-methionine <=> Menaquinol + S-Adenosyl-L-homocysteine (R09736, EC 2.1.1.163). Catalysed by demethylmenaquinone methyltransferase / 2-methoxy-6-polyprenyl-1,4-benzoquinol methylase: BOQ54_00520.
* 2-Polyprenyl-6-methoxyphenol => 2-Methoxy-6-all-trans-polyprenyl-1,4-benzoquinol. 2-Polyprenyl-6-methoxyphenol + Oxygen <=> 2-Methoxy-6-all-trans-polyprenyl-1,4-benzoquinol + H2O (R12658, EC 1.14.13.-). Catalysed by 2-octaprenyl-6-methoxyphenol hydroxylase: BOQ54_01610, BOQ54_08940.
* Coproporphyrin III => Fe-coproporphyrin III. Fe-coproporphyrin III + 2 H+ <=> Coproporphyrin III + Fe2+ (R11329, EC 4.99.1.9). Catalysed by protoporphyrin/coproporphyrin ferrochelatase: BOQ54_14160.
* Glycine => 5-Aminolevulinate. Succinyl-CoA + Glycine <=> 5-Aminolevulinate + CoA + CO2 (R00830, EC 2.3.1.37). Catalysed by 5-aminolevulinate synthase: BOQ54_03745.
* Sirohydrochlorin => Siroheme. Siroheme + 2 H+ <=> Fe2+ + Sirohydrochlorin (R02864, EC 4.99.1.4). Catalysed by uroporphyrin-III C-methyltransferase / precorrin-2 dehydrogenase / sirohydrochlorin ferrochelatase: BOQ54_07240, BOQ54_15750.
* 3-Aminopropanal => beta-Alanine. 3-Aminopropanal + NAD+ + H2O <=> beta-Alanine + NADH + H+ (R00904, EC 1.2.1.3). Catalysed by aldehyde dehydrogenase (NAD+): BOQ54_10980, BOQ54_17310, BOQ54_17645.
* 8-Amino-7-(carboxyamino)nonanoate => Dethiobiotin. 8-Amino-7-(carboxyamino)nonanoate + ATP <=> Dethiobiotin + ADP + Orthophosphate (R12934, EC 6.3.3.3). Catalysed by dethiobiotin synthetase: BOQ54_07810.
* Chorismate => 4-Amino-4-deoxychorismate. Chorismate + L-Glutamine <=> 4-Amino-4-deoxychorismate + L-Glutamate (R01716, EC 2.6.1.85). Catalysed by para-aminobenzoate synthetase component II: BOQ54_04170; para-aminobenzoate synthetase component I: BOQ54_04165.
* Phylloquinone => Phylloquinol. Phylloquinone + NADH + H+ <=> Phylloquinol + NAD+ (R03816, EC 1.6.5.2). Catalysed by NAD(P)H dehydrogenase (quinone): BOQ54_14630; NAD(P)H dehydrogenase (quinone): BOQ54_06005, BOQ54_17475.
* Heme => Heme O. Heme + H2O + trans,trans-Farnesyl diphosphate <=> Heme O + Diphosphate (R07411, EC 2.5.1.141). Catalysed by heme o synthase: BOQ54_05750.
* Heme O => Heme A. Heme O + H2O + 2 Acceptor <=> Heme A + 2 Reduced acceptor (R07412, EC 1.17.99.9). Catalysed by heme a synthase: BOQ54_08270.
* GTP => 7,8-Dihydroneopterin 3'-triphosphate. GTP + H2O <=> 7,8-Dihydroneopterin 3'-triphosphate + Formate (R00424, EC 3.5.4.16). Catalysed by GTP cyclohydrolase IA: BOQ54_11645.
* 4-Methyl-5-(2-phosphooxyethyl)thiazole + 4-Amino-5-hydroxymethyl-2-methylpyrimidine diphosphate => Thiamin monophosphate. 4-Amino-5-hydroxymethyl-2-methylpyrimidine diphosphate + 4-Methyl-5-(2-phosphooxyethyl)thiazole <=> Diphosphate + Thiamin monophosphate (R03223, EC 2.5.1.3). Catalysed by thiamine-phosphate pyrophosphorylase: BOQ54_09365, BOQ54_12215, BOQ54_13855.
* Menaquinone => Menaquinol. Menaquinone + H+ + NADH <=> Menaquinol + NAD+ (R02964, EC 1.6.5.2). Catalysed by NAD(P)H dehydrogenase (quinone): BOQ54_14630; NAD(P)H dehydrogenase (quinone): BOQ54_06005, BOQ54_17475.
* NAD+ => NADP+. ATP + NAD+ <=> ADP + NADP+ (R00104, EC 2.7.1.23). Catalysed by NAD+ kinase: BOQ54_11590.
* Dihydrofolate <=> Folate. Dihydrofolate + NAD+ <=> Folate + NADH + H+ (R02235, EC 1.5.1.3). Catalysed by dihydrofolate reductase: BOQ54_12505.
* Folate => Tetrahydrofolate. Tetrahydrofolate + 2 NAD+ <=> Folate + 2 NADH + 2 H+ (R00937, EC 1.5.1.3). Catalysed by dihydrofolate reductase: BOQ54_12505.
* Tetrahydrofolate <=> THF-L-glutamate. ATP + Tetrahydrofolate + L-Glutamate <=> ADP + Orthophosphate + THF-L-glutamate (R00942, EC 6.3.2.17). Catalysed by dihydrofolate synthase / folylpolyglutamate synthase: BOQ54_01010.
* Folate => Tetrahydrofolate. Tetrahydrofolate + 2 NADP+ <=> Folate + 2 NADPH + 2 H+ (R00940, EC 1.5.1.3). Catalysed by dihydrofolate reductase: BOQ54_12505.
* Dihydrofolate <=> Folate. Dihydrofolate + NADP+ <=> Folate + NADPH + H+ (R02236, EC 1.5.1.3). Catalysed by dihydrofolate reductase: BOQ54_12505.
* UDP-glucuronate <=> UDP-D-galacturonate (R01385, EC 5.1.3.6). Catalysed by UDP-glucuronate 4-epimerase: BOQ54_14815.
* 4-Amino-5-hydroxymethyl-2-methylpyrimidine => 4-Amino-2-methyl-5-(phosphooxymethyl)pyrimidine. ATP + 4-Amino-5-hydroxymethyl-2-methylpyrimidine <=> ADP + 4-Amino-2-methyl-5-(phosphooxymethyl)pyrimidine (R03471, EC 2.7.1.49). Catalysed by hydroxymethylpyrimidine/phosphomethylpyrimidine kinase: BOQ54_12220.
* 5-(2-Hydroxyethyl)-4-methylthiazole => 4-Methyl-5-(2-phosphooxyethyl)thiazole. ATP + 5-(2-Hydroxyethyl)-4-methylthiazole <=> ADP + 4-Methyl-5-(2-phosphooxyethyl)thiazole (R04448, EC 2.7.1.50). Catalysed by hydroxyethylthiazole kinase: BOQ54_12210.
* Enzyme N6-(dihydrolipoyl)lysine <=> Enzyme N6-(lipoyl)lysine. Enzyme N6-(dihydrolipoyl)lysine + NAD+ <=> Enzyme N6-(lipoyl)lysine + NADH + H+ (R07618, EC 1.8.1.4). Catalysed by dihydrolipoyl dehydrogenase: BOQ54_01935, BOQ54_09400, BOQ54_12935.
* Pyridoxal <=> Pyridoxal phosphate. ATP + Pyridoxal <=> ADP + Pyridoxal phosphate (R00174, EC 2.7.1.35). Catalysed by pyridoxine kinase: BOQ54_12415.
* L-Methionine => S-Adenosyl-L-methionine. Orthophosphate + Diphosphate + S-Adenosyl-L-methionine <=> ATP + L-Methionine + H2O (R00177, EC 2.5.1.6). Catalysed by S-adenosylmethionine synthetase: BOQ54_00960.
* Nicotinamide => Nicotinate. Nicotinamide + H2O <=> Nicotinate + Ammonia (R01268, EC 3.5.1.19). Catalysed by nicotinamidase/pyrazinamidase: BOQ54_00360.
* Nicotinate => Nicotinate D-ribonucleotide. Nicotinate D-ribonucleotide + Diphosphate + ADP + Orthophosphate <=> Nicotinate + 5-Phospho-alpha-D-ribose 1-diphosphate + ATP + H2O + H+ (R01724, EC 6.3.4.21). Catalysed by nicotinate phosphoribosyltransferase: BOQ54_00370.
* Cob(I)alamin => Cobamide coenzyme. ATP + Cob(I)alamin <=> Triphosphate + Cobamide coenzyme (R01492, EC 2.5.1.17). Catalysed by cob(I)alamin adenosyltransferase: BOQ54_04315; cob(I)alamin adenosyltransferase: BOQ54_00275.
* Pyridoxine <=> Pyridoxine phosphate. ATP + Pyridoxine <=> ADP + Pyridoxine phosphate (R01909, EC 2.7.1.35). Catalysed by pyridoxine kinase: BOQ54_12415.
* 3-(4-Hydroxyphenyl)pyruvate => Homogentisate. 3-(4-Hydroxyphenyl)pyruvate + Oxygen <=> Homogentisate + CO2 (R02521, EC 1.13.11.27). Catalysed by 4-hydroxyphenylpyruvate dioxygenase: BOQ54_14720.
* L-Cysteine => [Enzyme]-S-sulfanylcysteine. [Enzyme]-cysteine + L-Cysteine <=> [Enzyme]-S-sulfanylcysteine + L-Alanine (R07460, EC 2.8.1.7). Catalysed by cysteine desulfurase: BOQ54_09925.
* Reduced FMN => Dimethylbenzimidazole. Reduced FMN + Oxygen <=> Dimethylbenzimidazole + D-Erythrose 4-phosphate + H2O (R09083, EC 1.13.11.79). Catalysed by 5,6-dimethylbenzimidazole synthase: BOQ54_02155.
* 7,8-Dihydrobiopterin => Tetrahydrobiopterin. Tetrahydrobiopterin + NADP+ <=> 7,8-Dihydrobiopterin + NADPH + H+ (R11765, EC 1.5.1.3). Catalysed by dihydrofolate reductase: BOQ54_12505.
* THF-polyglutamate <=> THF-polyglutamate. ATP + THF-polyglutamate(n) + L-Glutamate <=> ADP + Orthophosphate + THF-polyglutamate(n+1) (R04241, EC 6.3.2.17). Catalysed by dihydrofolate synthase / folylpolyglutamate synthase: BOQ54_01010.

Other genes on the map
* BOQ54_17990: sterol-binding protein [K24843]

Name of this pathway: Biosynthesis of cofactors - Chelatococcus daeguensis
KEGG pathway cdq01240

Modules complete in this genome
* Adenine ribonucleotide biosynthesis, IMP => ADP,ATP (M00049)
* Pyrimidine ribonucleotide biosynthesis, UMP => UDP/UTP,CDP/CTP (M00052)
* NAD biosynthesis, aspartate => quinolinate => NAD (M00115)
* Glutathione biosynthesis, glutamate => glutathione (M00118)
* Coenzyme A biosynthesis, pantothenate => CoA (M00120)
* Biotin biosynthesis, pimeloyl-ACP/CoA => biotin (M00123)
* Lipoic acid biosynthesis, plants and bacteria, octanoyl-ACP => dihydrolipoyl-E2/H (M00881)
* Molybdenum cofactor biosynthesis, GTP => molybdenum cofactor (M00880)
